N-Glycan biosynthesis in Listeria monocytogenes J0161
Subsystem of Path2Models BMID000000142620, a genome-scale metabolic model of Listeria monocytogenes J0161. It holds 1 reaction and 1 gene.
The model assigns no subsystems; reactions are grouped by the KEGG pathway of their KEGG reaction, so a group may be only a fragment of its pathway. Arrows are two-way because the pipeline did not curate directions.

- H(+) + GDP-alpha-D-mannose + Dolichyl phosphate <=> Dolichyl phosphate D-mannose + GDP(2-) in the intracellular. GDPmannose:dolichyl-phosphate O-beta-D-mannosyltransferase (EC 2.4.1.83), encoded by LMOG_00796. KEGG R01009.